One subsystem of MAGs_co_5657 (ParkinsonLab/ChickenGIT_modeling), a genome-scale metabolic model of an organism or community that the file does not name: 3 reactions and 1 gene.

reaction | equation | compartment | EC | gene rule | PMID
UDPglucose 4-epimerase | UDP-glucose <-> UDP-galactose | cytosol | 5.1.3.2 | MAGs_co_5657_fna5_21196_20252 | -
UDP-N-acetyl-D-glucosamine 4-epimerase | UDP-N-acetylglucosamine <-> UDP-N-acetyl-D-galactosamine | cytosol | 5.1.3.2 | MAGs_co_5657_fna5_21196_20252 | -
dTDPglucose 4-epimerase | dTDPglucose <-> dTDP-galactose | cytosol | 5.1.3.2 | MAGs_co_5657_fna5_21196_20252 | -

Subsystem: UDP-alpha-D-galactose biosynthesis